One subsystem of bin_207 (David-Lee86/min-com-choc), a genome-scale metabolic model of an organism or community that the file does not name: 3 reactions and 2 genes.

1. L-Arginine amidinohydrolase
   H2O + L-arginine -> urea + L-ornithine  (cytosol)
   Genes: bin_207_contig11_50639_51562_-

2. Ornithine--oxo-glutarate aminotransferase
   L-ornithine + 2-oxoglutarate <-> L-glutamate + L-glutamate-5-semialdehyde  (cytosol)

3. L-Glutamate 5-semialdehyde:NAD+ oxidoreductase
   L-glutamate-5-semialdehyde + H2O + NAD+ -> L-glutamate + NADH + 2 H+  (cytosol)
   Genes: bin_207_contig6_601045_604443_-

Subsystem: L-arginine degradation I (arginase pathway)